p-cymene degradation to p-cumate in an organism or community that the file does not name
Subsystem of SRR22360817_bin.20 (ParkinsonLab/Chicken_microbiome), a genome-scale metabolic model of an organism or community that the file does not name. It holds 5 reactions and 2 genes.

1. Benzaldehyde:NAD+ oxidoreductase (rxn01032_c0), EC 1.2.1.29
   H2O + NAD + Benzaldehyde ⇌ 2 H+ + NADH + Benzoate  (cytosol)
   Genes: k141_149502_4_1392

2. Gentisate aldehyde:NAD+ oxidoreductase (rxn01918_c0), EC 1.2.1.29
   H2O + NAD + Gentisate aldehyde ⇌ 2 H+ + NADH + Gentisate  (cytosol)
   Genes: k141_149502_4_1392

3. 4-Hydroxyphenylacetaldehyde:NAD+ oxidoreductase (rxn01943_c0), EC 1.2.1.29
   H2O + NAD + 4-Hydroxyphenylacetaldehyde ⇌ 2 H+ + NADH + 4-Hydroxyphenylacetate  (cytosol)
   Genes: k141_149502_4_1392

4. 3,4-Dihydroxyphenylacetaldehyde:NAD+ oxidoreductase (rxn02364_c0), EC 1.2.1.29
   H2O + NAD + Protocatechuatealdehyde ⇌ 2 H+ + NADH + Homoprotocatechuate  (cytosol)
   Genes: k141_149502_1_1323

5. p-cumic aldehyde:NAD+ oxidoreductase (rxn03550_c0), EC 1.2.1.29
   H2O + NAD + Cuminaldehyde ⇌ 2 H+ + NADH + p-Cumate  (cytosol)
   Genes: k141_149502_4_1392

Genes: k141_149502_4_1392, k141_149502_1_1323